Heme synthesis in Salmonella enterica subsp enterica serovar Agona str 52 F 08
Subsystem of AGORA2 Salmonella enterica subsp enterica serovar Agona str 52 F 08, a genome-scale metabolic model of Salmonella enterica subsp enterica serovar Agona str 52 F 08, version 2.01. It holds 9 reactions and 11 genes.

- Fe2+ + Protoporphyrin -> 2 H+ + Protoheme in the cytosol. Ferrochelatase, Cytosol, encoded by SA52_RS08855.
- Farnesyl diphosphate + H2O + Protoheme -> Heme O + Diphosphate in the cytosol. Heme O synthase (EC 2.5.1.-), encoded by SA52_RS08615.
- L-Glutamate 1-semialdehyde <-> 5-Amino-4-oxopentanoate in the cytosol. glutamate-1-semialdehyde aminotransferase (EC 5.4.3.8), encoded by SA52_RS24750.
- 2 5-Amino-4-oxopentanoate -> 2 H2O + H+ + Porphobilinogen in the cytosol. Porphobilinogen Synthase (EC 4.2.1.24), encoded by SA52_RS08295.
- H2O + 4 Porphobilinogen -> Hydroxymethylbilane + 4 Ammonium in the cytosol. Hydroxymethylbilane Synthase (EC 2.5.1.61, 4.3.1.8), encoded by SA52_RS24065.
- Hydroxymethylbilane -> H2O + Uroporphyrinogen III in the cytosol. Uroporphyrinogen-Iii Synthase (EC 4.2.1.75), encoded by (WP_000025495.1 or SA52_RS24070) or (SA52_RS08285 or WP_000107078.1).
- 4 H+ + Uroporphyrinogen III -> 4 CO2 + Coproporphyrinogen III in the cytosol. Uroporphyrinogen Decarboxylase (Uroporphyrinogen Iii) (EC 4.1.1.37), encoded by SA52_RS27840.
- Coproporphyrinogen III + 2 H+ + O2 -> 2 CO2 + 2 H2O + Protoporphyrinogen IX in the cytosol. Coproporphyrinogen Oxidase (O2 Required) (EC 1.3.3.3), encoded by SA52_RS11915.
- UroporphyrinogenI + 4 H+ -> 4 CO2 + Coproporphyrinogen I in the cytosol. uroporphyrinogen decarboxylase (uroporphyrinogen I) (EC 4.1.1.37), encoded by SA52_RS27840.

Genes: SA52_RS11915, SA52_RS08855, SA52_RS24750, SA52_RS08615, SA52_RS24065, SA52_RS08295, WP_000025495.1, SA52_RS24070, SA52_RS08285, WP_000107078.1, SA52_RS27840